Fructose and mannose metabolism in Escherichia coli KTE131
Subsystem of AGORA2 Escherichia coli KTE131, a genome-scale metabolic model of Escherichia coli KTE131, version 2.01. It holds 28 reactions and 60 genes.

reaction | equation | compartment | EC | gene rule | PMID
alpha-D-mannosyl-3-phosphoglycerate phosphohydrolase | 2-(alpha-D-Mannosyl)-3-phosphoglycerate + H2O <=> H+ + 2(alpha-D-Mannosyl)-D-glycerate + phosphate | cytosol | - | WP_001295884.1 | -
D-Fructose 2-phosphate phosphatase | beta-D-Fructose 2-phosphate + H2O <=> D-Fructose + H+ + phosphate | cytosol | - | WP_001298457.1 | -
Hexokinase (D-Fructose:ATP) | ATP + D-Fructose => ADP + D-Fructose 6-phosphate + H+ | cytosol | 2.7.1.1, 2.7.1.4 | - | -
ADP:D-fructose-6-phosphate 1-phosphotransferase | ADP + D-Fructose 6-phosphate <=> AMP + D-Fructose 1,6-bisphosphate + H+ | cytosol | - | WIU_RS04210 or WP_000350265.1 or WP_000196715.1 or WIU_RS07870 or WP_001361791.1 or WIU_RS04270 | -
mannitol-1-phosphate 5-dehydrogenase | D-Mannitol 1-phosphate + NAD+ <=> D-Fructose 6-phosphate + H+ + NADH | cytosol | 1.1.1.17 | (WIU_RS26330 or WP_071525855.1 or WIU_RS26335 or WP_000645429.1 or WIU_RS05105) or (WIU_RS26330 or WP_071525855.1 or WIU_RS26335 or WIU_RS05105 or WP_000645429.1) | -
Mannose-6-Phosphate Isomerase | D-Mannose 6-phosphate <=> D-Fructose 6-phosphate | cytosol | 5.3.1.8 | WP_001170643.1 or WIU_RS12775 or WIU_RS15325 or WIU_RS12855 | -
sorbitol-6-phosphate dehydrogenase | NAD+ + D-Sorbitol 6-phosphate <=> D-Fructose 6-phosphate + H+ + NADH | cytosol | 1.1.1.140 | (WIU_RS09790 or WIU_RS02825 or WP_001195435.1) or (WIU_RS09790 or WIU_RS02825 or WP_001195435.1) | -
Ketohexokinase | ATP + D-Fructose => ADP + D-Fructose 1-phosphate + H+ | cytosol | 2.7.1.3 | WIU_RS03070 | -
D-Fructose 1-Phosphate D-Glyceraldehyde-3-Phosphate-Lyase | D-Fructose 1-phosphate <=> Dihydroxyacetone phosphate + D-Glyceraldehyde | cytosol | 4.1.2.13 | WIU_RS08615 or WP_000440772.1 | -
L-fuculose 1-phosphate aldolase | L-Fuculose 1-phosphate <=> Dihydroxyacetone phosphate + (S)-lactaldehyde | cytosol | 4.1.2.17 | WIU_RS09255 or WIU_RS07415 | -
Rhamnulose-1-phosphate aldolase | L-Rhamnulose 1-phosphate <=> Dihydroxyacetone phosphate + (S)-lactaldehyde | cytosol | 4.1.2.19 | WIU_RS03450 or WP_001179744.1 | -
Triokinase | ATP + D-Glyceraldehyde => ADP + Glyceraldehyde 3-phosphate + H+ | cytosol | 2.7.1.28 | WIU_RS20160 or WP_001298339.1 | -
xylose isomerase | D-glucose <=> D-Fructose | cytosol | 5.3.1.5 | (WIU_RS05245 or WP_001149592.1) or (WP_000789981.1 or WIU_RS02800) | -
ATP:erythritol 4-phosphotransferase | ATP + Erythritol <=> ADP + D-Erythritol 4-phosphate | cytosol | - | WP_000136788.1 or WIU_RS03335 | -
Fructose-2, 6-Bisphosphate 2-Phosphatase | beta-D-fructofuranose 2,6-bisphosphate(4-) + H2O => D-Fructose 6-phosphate + phosphate | cytosol | 3.1.3.46 | WIU_RS03245 or WIU_RS03255 or WIU_RS20315 | -
L-fucose isomerase | L-fucose <=> L-fuculose | cytosol | 5.3.1.25 | WIU_RS09245 or WP_000724159.1 | -
L-fuculokinase | ATP + L-fuculose => ADP + L-Fuculose 1-phosphate + H+ | cytosol | 2.7.1.51 | (WP_000808355.1 or WIU_RS09240) or WP_001171673.1 | -
Fucokinase | ATP + L-fucose => ADP + L-Fucose 1-phosphate + H+ | cytosol | 2.7.1.52 | WP_000091263.1 or WIU_RS12200 | -
Hexokinase (D-Mannose:ATP) | ATP + D-Mannose => ADP + H+ + D-Mannose 6-phosphate | cytosol | 2.7.1.1, 2.7.1.7 | - | -
Mannose-1-Phosphate Guanylyltransferase (GDP) | GDP + H+ + D-Mannose 1-phosphate => GDP-alpha-D-mannose(2-) + phosphate | cytosol | 2.7.7.22 | (WIU_RS12855 or WIU_RS12775) or (WIU_RS12775 or WIU_RS12855) | -
GDP-D-Mannose Dehydratase | GDP-alpha-D-mannose(2-) => GDP-4-dehydro-6-deoxy-alpha-D-mannose(2-) + H2O | cytosol | 4.2.1.47 | WP_000048189.1 or WIU_RS12755 | -
GDP-L-Fucose Synthase | GDP-4-dehydro-6-deoxy-alpha-D-mannose(2-) + H+ + NADPH => GDP-L-fucose(2-) + NADP+ | cytosol | 1.1.1.271 | WIU_RS12760 | -
Alpha-galactosidase (EC 3.2.1.22) | H2O + mannotriose (beta-1,4) <=> D-Galactose + Melibiose | cytosol | 3.2.1.22 | WIU_RS02255 | -
mannitol 1 phosphatase | H2O + D-Mannitol 1-phosphate => D-Mannitol + phosphate | cytosol | - | WIU_RS18030 | -
L-rhamnose isomerase | L-Rhamnose <=> L-Rhamnulose | cytosol | 5.3.1.14 | (WIU_RS03445 or WP_001298699.1) or (WP_001298699.1 or WIU_RS03445) | -
rhamnulokinase | ATP + L-Rhamnulose => ADP + H+ + L-Rhamnulose 1-phosphate | cytosol | 2.7.1.5 | WP_000144094.1 or WIU_RS03440 | -
salicylaldehyde:NAD+ oxidoreductase | H2O + NAD+ + Salicylaldehyde <=> 2 H+ + NADH + Salicylic acid, o-Hydroxybenzoic acid | cytosol | - | WP_001289157.1 or WIU_RS05920 or WP_000799949.1 | -
L-sorbose 1-phosphate reductase | NADPH + L-Sorbose 1-phosphate <=> NADP+ + D-Sorbitol 6-phosphate | cytosol | 1.1.1.- | WP_000853183.1 or WP_000858552.1 or WIU_RS02850 | -